One subsystem of KBase model GCF_000953635.1, a genome-scale metabolic model of Legionella micdadei: 3 reactions and 2 genes.
The model file names no subsystems; reactions are grouped by the subsystem or pathway that their identifiers have in BiGG, VMH, KEGG or MetaCyc, so a group may be only a fragment of its pathway.

1. (R)-3-Hydroxybutanoate:NAD+ oxidoreductase, EC 1.1.1.30
   NAD + (R)-3-Hydroxybutanoate <-> NADH + H+ + Acetoacetate  (cytosol)
   Genes: LMI_RS04670

2. (S)-3-hydroxy-3-methylglutaryl-CoA acetoacetate-lyase (acetyl-CoA-forming), EC 4.1.3.4
   HMG-CoA <-> Acetyl-CoA + Acetoacetate  (cytosol)
   Genes: LMI_RS04425

3. succinyl-CoA:acetoacetate CoA-transferase, EC 2.8.3.5
   Succinate + Acetoacetyl-CoA -> Succinyl-CoA + Acetoacetate  (cytosol)

Genes: LMI_RS04670, LMI_RS04425

Subsystem: Synthesis and degradation of ketone bodies